Model Exported from COBRA Toolbox (emilpaulitz/PCM): MetaCyc:NAD salvage (plants)
Organism: an organism or community that the file does not name
6 reactions and 37 genes.

1. nicotinamide ribonucleotide phosphohydrolase, EC 3.1.3.5
   H2O, water + Nicotinamide D-ribonucleotide => Orthophosphate + Nicotinamide-beta-riboside  (chloroplast)
   Genes: lcl_NC_015449.3_prot_XP_010314733.1_2339
   Note: Evidence and GPR from Uniprot or BRENDA

2. ATP:beta-D-ribosylnicotinate 5-phosphotransferase, EC 2.7.1.173
   Adenosine 5-triphosphate + Nicotinate D-ribonucleoside => Adenosine 5-diphosphate + H+, proton + Nicotinic acid ribonucleotide  (chloroplast)
   Genes: lcl_NC_015439.3_prot_XP_004231541.1_228
   Note: Evidence and GPR from Uniprot or BRENDA

3. nicotinamide amidohydrolase, EC 3.5.1.19
   H2O, water + H+, proton + Nicotinamide => Ammonia + Nicotinate  (chloroplast)
   Genes: GRMZM2G022192_T01.CDS or GRMZM5G819320_T01.CDS or GRMZM2G022192_T03.CDS or GRMZM5G819320_T02.CDS or GRMZM2G022192_T02.CDS or GRMZM2G443495_T02.CDS or GRMZM2G053466_T07.CDS or GRMZM2G169087_T01.CDS or GRMZM2G117614_T01.CDS or GRMZM2G053466_T08.CDS or GRMZM2G117614_T04.CDS or GRMZM2G111309_T01.CDS or GRMZM2G053466_T04.CDS or GRMZM2G443495_T04.CDS or GRMZM2G443495_T05.CDS or GRMZM2G159542_T02.CDS or GRMZM2G117614_T03.CDS or GRMZM2G443495_T01.CDS or GRMZM2G053466_T03.CDS or GRMZM2G159542_T01.CDS or GRMZM2G053466_T01.CDS or GRMZM2G053466_T02.CDS or GRMZM2G103825_T01.CDS or GRMZM2G023023_T01.CDS or GRMZM2G053466_T06.CDS or GRMZM2G443495_T03.CDS or GRMZM2G117614_T02.CDS or GRMZM2G053466_T05.CDS
   Note: Evidence and GPR from Uniprot or BRENDA

4. 5-phospho-alpha-D-ribose 1-diphosphate:nicotinate ligase (ADP, diphosphate-forming), EC 6.3.4.21
   H2O, water + Adenosine 5-triphosphate + 5-Phosphoribosyl 1-pyrophosphate + Nicotinate => Adenosine 5-diphosphate + Orthophosphate + Diphosphate, Pyrophosphate + H+, proton + Nicotinic acid ribonucleotide  (chloroplast)
   Genes: Potri.007G045400 or Potri.005G139800
   Note: Evidence and GPR from Uniprot or BRENDA

5. ATP:nicotinamide-nucleotide adenylyltransferase, EC 2.7.7.1, 2.7.7.18
   Adenosine 5-triphosphate + H+, proton + Nicotinic acid ribonucleotide => Diphosphate, Pyrophosphate + Deamino-NAD+  (chloroplast)
   Genes: Potri.005G032300 or Potri.013G021900 or Potri.T047200
   Note: Evidence and GPR from Uniprot or BRENDA

6. deamido-NAD+:L-glutamine amido-ligase (AMP-forming), EC 6.3.5.1
   H2O, water + Adenosine 5-triphosphate + Glutamine + Deamino-NAD+ => NAD+ + Diphosphate, Pyrophosphate + Adenosine 5-monophosphate + Glutamate + H+, proton  (chloroplast)
   Genes: Potri.003G143700 or Potri.001G087400
   Note: Evidence and GPR from Uniprot or BRENDA